664662.50 (emmamglass/Bacterial_Pathogens_GENRE_Database): Folate biosynthesis
Organism: Borreliella bavariensis
4 reactions and 1 gene.
The model file names no subsystems; reactions are grouped by the subsystem or pathway that their identifiers have in BiGG, VMH, KEGG or MetaCyc, so a group may be only a fragment of its pathway.
The model names genes by KEGG entries, such as ruj:E5Z56_03445. These are probably homologs, not this organism's own genes.

- GTP + H2O -> Formamidopyrimidine nucleoside triphosphate + H+ in the cytosol. Gtp 8,9-Hydrolase (EC 3.5.4.16), encoded by ruj:E5Z56_03445.
- H2O + Formamidopyrimidine nucleoside triphosphate <-> Formate + 2,5-Diaminopyrimidine nucleoside triphosphate + H+ in the cytosol. Formamidopyrimidine Nucleoside Triphosphate Amidohydrolase (EC 3.5.4.16), encoded by ruj:E5Z56_03445.
- 2,5-Diaminopyrimidine nucleoside triphosphate <-> 2,5-Diamino-6-(5'-triphosphoryl-3',4'-trihydroxy-2'-oxopentyl)- amino-4-oxopyrimidine in the cytosol. 2,5-Diaminopyrimidine Nucleoside Triphosphate Mutase (EC 3.5.4.16), encoded by ruj:E5Z56_03445.
- 2,5-Diamino-6-(5'-triphosphoryl-3',4'-trihydroxy-2'-oxopentyl)- amino-4-oxopyrimidine -> 7,8-Dihydroneopterin 3'-triphosphate + H2O in the cytosol. 2-Amino-4-Hydroxy-6-(Erythro-1,2,3-Trihydroxypropyl) Dihydropteridine Triphosphate Hydrolase (EC 3.5.4.16), encoded by ruj:E5Z56_03445.